glucosinolate biosynthesis from trihomomethionine in an organism or community that the file does not name
Subsystem of miBC2022_Pumilibacter_muris_CLA_AA_M08-draft (thh32/MiMiC2), a genome-scale metabolic model of an organism or community that the file does not name. It holds 7 reactions and 1 gene.

1. L-Cysteine hydrogen-sulfide-lyase (deaminating; pyruvate-forming), EC 4.4.1.13, 4.4.1.6, 4.4.1.8
   H2O + L-Cysteine → Pyruvate + H+ + NH3 + H2S  (cytosol)
   Genes: NODE_1_length_542186_cov_348.989008_74991_76196

2. L-Cystine L-Cysteine-lyase (deaminating), EC 4.4.1.13, 4.4.1.6, 4.4.1.8
   H2O + L-Cystine ⇌ Pyruvate + NH3 + Thiocysteine  (cytosol)
   Genes: NODE_1_length_542186_cov_348.989008_74991_76196

3. Cystathionine L-homocysteine-lyase (deaminating), EC 4.4.1.13, 4.4.1.6, 4.4.1.8
   H2O + Cystathionine → Pyruvate + NH3 + Homocysteine  (cytosol)
   Genes: NODE_1_length_542186_cov_348.989008_74991_76196

4. Selenocystathionine L-homocysteine-lyase (deaminating), EC 4.4.1.13, 4.4.1.6, 4.4.1.8
   H2O + Selenocystathionine → Pyruvate + NH3 + Selenohomocysteine  (cytosol)
   Genes: NODE_1_length_542186_cov_348.989008_74991_76196

5. S-Alkyl-L-cysteine alkylthiol-lyase (deaminating), EC 4.4.1.13, 4.4.1.6, 4.4.1.8
   H+ + H2O + S-Alkyl-L-cysteine → Pyruvate + NH3 + Alkyl thiol  (cytosol)
   Genes: NODE_1_length_542186_cov_348.989008_74991_76196

6. RS-CH2-CH(NH3+)COO- thiol-lyase (deaminating), EC 4.4.1.13, 4.4.1.6, 4.4.1.8
   H+ + H2O + S-Aryl-L-cysteine → Pyruvate + NH3 + RSH  (cytosol)
   Genes: NODE_1_length_542186_cov_348.989008_74991_76196

7. L-cystathionine L-homocysteine-lyase (deaminating; pyruvate-forming), EC 4.4.1.13, 4.4.1.6, 4.4.1.8
   H2O + (2R)-2-azaniumyl-4-{[(2R)-2-azaniumyl-2-carboxylatoethyl]sulfanyl}butanoate → Pyruvate + NH3 + Homocysteine  (cytosol)
   Genes: NODE_1_length_542186_cov_348.989008_74991_76196